One subsystem of Model Exported from COBRA Toolbox (emilpaulitz/PCM), a genome-scale metabolic model of Arabidopsis thaliana: 4 reactions and 12 genes.

reaction | equation | compartment | EC | gene rule | PMID
succinate:quinone oxidoreductase | Quinone + Succinate → 2 H+, proton + Fumarate + Hydroquinone | chloroplast | 1.3.5.1 | - | -
4-aminobutanoate:2-oxoglutarate aminotransferase | alpha-Ketoglutarate, 2-Oxoglutarate + H+, proton + 4-Aminobutanoate ⇌ Glutamate + Succinate semialdehyde | chloroplast | 2.6.1.19 | Potri.016G018500 or Potri.006G020900 | -
L-glutamate 1-carboxy-lyase (4-aminobutanoate-forming) | Glutamate + H+, proton → CO2, carbon dioxide + 4-Aminobutanoate | chloroplast | 4.1.1.15 | Potri.T059300 or Potri.010G100500 or Potri.T059200 or Potri.008G141100 or Potri.004G075300 or Potri.004G075200 or Potri.012G039000 | -
succinate-semialdehyde:NAD+ oxidoreductase | H2O, water + NAD+ + Succinate semialdehyde → NADH + H+, proton + Succinate | chloroplast | 1.2.1.16, 1.2.1.24 | Potri.016G102000 or Potri.010G174000 or Potri.008G081900 | -

Genes: Potri.016G102000, Potri.010G174000, Potri.008G081900, Potri.016G018500, Potri.006G020900, Potri.T059300, Potri.010G100500, Potri.T059200, Potri.008G141100, Potri.004G075300, Potri.004G075200, Potri.012G039000

Subsystem: Butanoate metabolism